Alternate Carbon, Ascorbate and Aldarate Metabolism in an organism or community that the file does not name
Subsystem of SRR9221893.asm1 (Gibbons-Lab/2021_microbiome_course_data), a genome-scale metabolic model of an organism or community that the file does not name. It holds 3 reactions and 1 gene.
The model file names no subsystems; reactions are grouped by the subsystem or pathway that their identifiers have in BiGG, VMH, KEGG or MetaCyc, so a group may be only a fragment of its pathway.

1. 2 5 diketo D gluconate reductase
   2,5-diketo-D-gluconate + H+ + NADPH => 2-Dehydro-D-gluconate + NADP+  (cytosol)
   Genes: k79_92_176

2. Ketoglutarate semialdehyde dehydrogenase
   2 5 Dioxopentanoate + H2O + NADP+ <=> 2-Oxoglutarate + 2 H+ + NADPH  (cytosol)

3. Glucoronate dehydrogenase
   D-Glucuronate + H2O + NAD+ <=> D-Glucarate + 2 H+ + NADH  (cytosol)